One subsystem of Path2Models BMID000000142660, a genome-scale metabolic model of Paenibacillus polymyxa M1: 62 reactions and 47 genes.
The model assigns no subsystems; reactions are grouped by the KEGG pathway of their KEGG reaction, so a group may be only a fragment of its pathway. Arrows are two-way because the pipeline did not curate directions.

1. ATP:pyruvate 2-O-phosphotransferase, EC 2.7.1.40
   pyruvate + ATP <-> H(+) + ADP + phosphoenolpyruvate  (intracellular)
   Genes: PPM_0316 or PPM_1564 or PPM_2935 or PPM_2454

2. GTP:pyruvate 2-O-phosphotransferase, EC 2.7.1.40
   H(+) + pyruvate + GTP <-> H(+) + GDP(2-) + phosphoenolpyruvate  (intracellular)
   Genes: PPM_0316 or PPM_1564 or PPM_2935

3. 2'-Deoxyguanosine 5'-diphosphate:oxidized-thioredoxin 2'-oxidoreductase, EC 1.17.4.1
   thioredoxin + GDP(2-) <-> thioredoxin disulfide + H2O + dGDP  (intracellular)
   Genes: PPM_0476 or PPM_0477 or PPM_1772 or PPM_1773

4. ATP:dGMP phosphotransferase, EC 2.7.4.12, 2.7.4.8
   dGDP + ADP <-> ATP + dGMP(2-)  (intracellular)
   Genes: PPM_3135

5. ATP:deoxyguanosine 5'-phosphotransferase, EC 2.7.1.113, 2.7.1.74
   H(+) + dGMP(2-) + ADP <-> ATP + 2'-deoxyguanosine  (intracellular)
   Genes: PPM_0864 or PPM_0865

6. Deoxyguanosine:orthophosphate ribosyltransferase, EC 2.4.2.1, 2.4.2.4
   guanine + 2-deoxy-alpha-D-ribose 1-phosphate(2-) <-> 2'-deoxyguanosine + phosphate  (intracellular)
   Genes: PPM_2998

7. dGTP triphosphohydrolase, EC 3.1.5.1
   H2O + dGTP(3-) <-> H(+) + triphosphate(4-) + 2'-deoxyguanosine  (intracellular)
   Genes: PPM_1081

8. 2'-Deoxyguanosine 5'-monophosphate phosphohydrolase, EC 3.1.3.2, 3.1.3.31, 3.1.3.5, 3.1.3.6, 3.6.1.11
   H2O + dGMP(2-) <-> 2'-deoxyguanosine + phosphate  (intracellular)
   Genes: PPM_0865

9. ATP:dGDP phosphotransferase, EC 2.7.4.6
   H(+) + ATP + dGDP <-> dGTP(3-) + ADP  (intracellular)
   Genes: PPM_2935 or PPM_0316 or PPM_1564

10. Deoxyguanosine 5'-triphosphate:DNA deoxynucleotidyltransferase (DNA-directed), EC 2.7.7.7
   diphosphate(3-) + DNA <-> dGTP(3-) + DNA  (intracellular)
   Genes: PPM_0002 or PPM_0016 or PPM_0138 or PPM_1559 or PPM_1584 or PPM_1719 or PPM_1927

11. dGTP:pyruvate 2-O-phosphotransferase, EC 2.7.1.40
   pyruvate + dGTP(3-) <-> H(+) + dGDP + phosphoenolpyruvate  (intracellular)
   Genes: PPM_0316 or PPM_1564 or PPM_2935

12. dATP:pyruvate 2-O-phosphotransferase, EC 2.7.1.40
   pyruvate + dATP <-> H(+) + dADP + phosphoenolpyruvate  (intracellular)
   Genes: PPM_0316 or PPM_1564 or PPM_2935

13. ATP:dADP phosphotransferase, EC 2.7.4.6
   ATP + dADP <-> dATP + ADP  (intracellular)
   Genes: PPM_2935 or PPM_0316 or PPM_1564

14. Deoxyadenosine 5'-triphosphate:DNA deoxynucleotidyltransferase (DNA-directed), EC 2.7.7.7
   diphosphate(3-) + DNA <-> dATP + DNA  (intracellular)
   Genes: PPM_0002 or PPM_0016 or PPM_0138 or PPM_1559 or PPM_1584 or PPM_1719 or PPM_1927

15. 2'-Deoxyadenosine 5'-diphosphate:oxidized-thioredoxin 2'-oxidoreductase, EC 1.17.4.1
   thioredoxin + ADP <-> thioredoxin disulfide + H2O + dADP  (intracellular)
   Genes: PPM_0476 or PPM_0477 or PPM_1772 or PPM_1773

16. ATP:GMP phosphotransferase, EC 2.7.4.8
   H(+) + GMP(3-) + ATP <-> GDP(2-) + ADP  (intracellular)
   Genes: PPM_3135

17. polyribonucleotide:phosphate guanylyltransferase, EC 2.7.7.8
   A 3'-phosphopolynucleotide + phosphate <-> GDP(2-) + A 3'-phosphopolynucleotide  (intracellular)
   Genes: PPM_1938

18. polyribonucleotide:phosphate adenylyltransferase, EC 2.7.7.8
   A 3'-phosphopolynucleotide + phosphate <-> A 3'-phosphopolynucleotide + ADP  (intracellular)
   Genes: PPM_1938

19. ATP:polynucleotide adenylyltransferase, EC 2.7.7.19, 2.7.7.48, 2.7.7.6
   ATP + A 3'-phosphopolynucleotide <-> diphosphate(3-) + A 3'-phosphopolynucleotide  (intracellular)
   Genes: PPM_0128 or PPM_3134

20. GTP:RNA guanylyltransferase (DNA-directed), EC 2.7.7.48, 2.7.7.6
   A 3'-phosphopolynucleotide + GTP <-> diphosphate(3-) + A 3'-phosphopolynucleotide  (intracellular)
   Genes: PPM_0128 or PPM_3134

21. 5-phosphoribosylamine:diphosphate phospho-alpha-D-ribosyltransferase (glutamate-amidating), EC 2.4.2.14
   H2O + L-glutamine zwitterion + 5-phosphoribosyl diphosphate <-> diphosphate(3-) + 5-phosphonato-D-ribosylaminium(1-) + L-glutamate  (intracellular)
   Genes: PPM_0793

22. Xanthosine-5'-phosphate:L-glutamine amido-ligase (AMP-forming), EC 6.3.4.1, 6.3.5.2
   H2O + 5'-xanthylate(2-) + ATP + L-glutamine zwitterion <-> 2 H(+) + diphosphate(3-) + GMP(3-) + AMP + L-glutamate  (intracellular)
   Genes: PPM_0772

23. 5'-Phosphoribosylformylglycinamide:L-glutamine amido-ligase (ADP-forming), EC 6.3.5.3
   H2O + ATP + L-glutamine zwitterion + N(2)-formyl-N(1)-(5-phospho-D-ribosyl)glycinamide(2-) <-> H(+) + 2-(Formamido)-N1-(5-prime-phosphoribosyl)acetamidine + ADP + L-glutamate + phosphate  (intracellular)
   Genes: PPM_0790 or PPM_0791 or PPM_0792

24. 2-(Formamido)-N1-(5-phosphoribosyl)acetamidine cyclo-ligase (ADP-forming), EC 6.3.3.1
   H(+) + ATP + 2-(Formamido)-N1-(5-prime-phosphoribosyl)acetamidine <-> H(+) + 5-amino-1-(5-phosphonato-D-ribosyl)imidazol-3-ium + ADP + phosphate  (intracellular)
   Genes: PPM_0794

25. 5-amino-1-(5-phospho-D-ribosyl)imidazole:carbon-dioxide ligase (ADP-forming), EC 6.3.4.18
   2 H(+) + 5-carboxylatoamino-1-(5-O-phosphonato-D-ribosyl)imidazole(3-) + ADP + phosphate <-> ATP + 5-amino-1-(5-phosphonato-D-ribosyl)imidazol-3-ium + bicarbonate  (intracellular)
   Genes: PPM_0786

26. Xanthosine-5'-phosphate:ammonia ligase (AMP-forming), EC 6.3.4.1, 6.3.5.2
   2 H(+) + diphosphate(3-) + GMP(3-) + AMP <-> NH4(+) + 5'-xanthylate(2-) + ATP  (intracellular)
   Genes: PPM_0772

27. Adenine aminohydrolase, EC 3.5.4.2
   H(+) + adenine + H2O <-> NH4(+) + hypoxanthine  (intracellular)
   Genes: PPM_1787

28. Deoxyinosine:orthophosphate ribosyltransferase, EC 2.4.2.1, 2.4.2.4
   hypoxanthine + 2-deoxy-alpha-D-ribose 1-phosphate(2-) <-> phosphate + 2'-deoxyinosine  (intracellular)
   Genes: PPM_2998

29. IMP:diphosphate phospho-D-ribosyltransferase, EC 2.4.2.8
   hypoxanthine + 5-phosphoribosyl diphosphate <-> diphosphate(3-) + IMP(2-)  (intracellular)
   Genes: PPM_0053

30. IMP:NAD+ oxidoreductase, EC 1.1.1.205
   H(+) + NADH(2-) + 5'-xanthylate(2-) <-> IMP(2-) + H2O + NAD(+)  (intracellular)
   Genes: PPM_0080

31. IMP 1,2-hydrolase (decyclizing), EC 2.1.2.3, 3.5.4.10
   IMP(2-) + H2O <-> 5-formamido-1-(5-phospho-D-ribosyl)imidazole-4-carboxamide(2-)  (intracellular)
   Genes: PPM_0796

32. 10-Formyltetrahydrofolate:5'-phosphoribosyl-5-amino-4-imidazolecarboxamide formyltransferase, EC 2.1.2.3
   10-formyltetrahydrofolate(2-) + 5-amino-1-(5-phospho-D-ribosyl)imidazole-4-carboxamide(2-) <-> 5-formamido-1-(5-phospho-D-ribosyl)imidazole-4-carboxamide(2-) + (6S)-5,6,7,8-tetrahydrofolate  (intracellular)
   Genes: PPM_0796 or PPM_0795 or PPM_1191 or PPM_2850

33. 5-formaminoimidazole-4-carboxamide-1-beta-D-ribofuranosyl 5'-monophosphate synthetase, EC 6.3.4.-
   ATP + 5-amino-1-(5-phospho-D-ribosyl)imidazole-4-carboxamide(2-) + formate <-> 5-formamido-1-(5-phospho-D-ribosyl)imidazole-4-carboxamide(2-) + ADP + phosphate  (intracellular)
   Genes: PPM_0796

34. 10-Formyltetrahydrofolate:5'-phosphoribosylglycinamide formyltransferase, EC 2.1.2.2
   H(+) + N(2)-formyl-N(1)-(5-phospho-D-ribosyl)glycinamide(2-) + (6S)-5,6,7,8-tetrahydrofolate <-> 10-formyltetrahydrofolate(2-) + N(1)-(5-phospho-D-ribosyl)glycinamide(1-)  (intracellular)
   Genes: PPM_0795 or PPM_2850 or PPM_0796 or PPM_1191

35. 5-Phospho-D-ribosylamine:glycine ligase (ADP-forming), EC 6.3.4.13
   H(+) + N(1)-(5-phospho-D-ribosyl)glycinamide(1-) + ADP + phosphate <-> glycine + ATP + 5-phosphonato-D-ribosylaminium(1-)  (intracellular)
   Genes: PPM_0797

36. 5'-Inosinate phosphoribohydrolase, EC 3.2.2.12
   hypoxanthine + D-ribose 5-phosphate <-> IMP(2-) + H2O  (intracellular)
   Genes: PPM_0053

37. XMP:pyrophosphate phosphoribosyltransferase, EC 2.4.2.22, 2.4.2.8
   9H-xanthine + 5-phosphoribosyl diphosphate <-> diphosphate(3-) + 5'-xanthylate(2-)  (intracellular)
   Genes: PPM_0053 or PPM_1735

38. GMP:diphosphate 5-phospho-alpha-D-ribosyltransferase, EC 2.4.2.22, 2.4.2.7, 2.4.2.8
   guanine + 5-phosphoribosyl diphosphate <-> diphosphate(3-) + GMP(3-)  (intracellular)
   Genes: PPM_0053 or PPM_1735

39. inosine:phosphate alpha-D-ribosyltransferase, EC 2.4.2.1, 2.4.2.15, 2.4.2.44
   hypoxanthine + alpha-D-ribose 1-phosphate(2-) <-> inosine + phosphate  (intracellular)
   Genes: PPM_2998

40. ATP:GDP phosphotransferase, EC 2.7.4.6, 2.7.4.8
   H(+) + GTP + ADP <-> ATP + GDP(2-)  (intracellular)
   Genes: PPM_2935 or PPM_0316 or PPM_1564

41. ATP:D-ribose-5-phosphate diphosphotransferase, EC 2.7.6.1
   H(+) + AMP + 5-phosphoribosyl diphosphate <-> ATP + D-ribose 5-phosphate  (intracellular)
   Genes: PPM_0034

42. ADP-ribose ribophosphohydrolase, EC 3.6.1.-, 3.6.1.13, 3.6.1.21, 3.6.1.53
   H2O + ADP-D-ribose <-> 2 H(+) + AMP + D-ribose 5-phosphate  (intracellular)
   Genes: PPM_3004

43. 1-(5'-Phosphoribosyl)-5-amino-4-(N-succinocarboxamide)-imidazole AMP-lyase, EC 4.3.2.2
   (2S)-2-[5-amino-1-(5-O-phosphonato-beta-D-ribosyl)imidazole-4-carboxamido]succinate <-> 5-amino-1-(5-phospho-D-ribosyl)imidazole-4-carboxamide(2-) + fumarate(2-)  (intracellular)
   Genes: PPM_0787

44. N6-(1,2-dicarboxyethyl)AMP AMP-lyase (fumarate-forming), EC 4.3.2.2
   AMP + fumarate(2-) <-> N(6)-(1,2-dicarboxylatoethyl)-AMP(4-)  (intracellular)
   Genes: PPM_0787

45. 1-(5-Phosphoribosyl)-5-amino-4-carboxyimidazole:L-aspartate ligase (ADP-forming), EC 6.3.2.6
   H(+) + (2S)-2-[5-amino-1-(5-O-phosphonato-beta-D-ribosyl)imidazole-4-carboxamido]succinate + ADP + phosphate <-> ATP + L-aspartate(1-) + 5-amino-1-(5-phosphonato-D-ribosyl)imidazole-4-carboxylate  (intracellular)
   Genes: PPM_0789

46. 5-carboxyamino-1-(5-phospho-D-ribosyl)imidazole carboxymutase, EC 5.4.99.18
   5-amino-1-(5-phosphonato-D-ribosyl)imidazole-4-carboxylate <-> 5-carboxylatoamino-1-(5-O-phosphonato-D-ribosyl)imidazole(3-)  (intracellular)
   Genes: PPM_0785

47. ATP:ADP phosphatransferase, EC 2.4.2.12, 2.7.4.6, 3.6.4.10
   ATP + ADP <-> ATP + ADP  (intracellular)
   Genes: PPM_2935 or PPM_0316 or PPM_1564

48. ATP:IDP phosphotransferase, EC 2.7.4.6
   H(+) + ATP + IDP <-> ITP(3-) + ADP  (intracellular)
   Genes: PPM_2935

49. ATP:GTP 3'-diphosphotransferase, EC 2.7.6.5
   H(+) + AMP + guanosine 3'-diphosphate 5'-triphosphate <-> ATP + GTP  (intracellular)
   Genes: PPM_1726

50. ATP:adenylylsulfate 3'-phosphotransferase, EC 2.7.1.25
   H(+) + 3'-phosphoadenosine-5'-phosphosulfate + ADP <-> adenosine 5'-phosphosulfate + ATP  (intracellular)
   Genes: PPM_2501

51. 2',3'-Cyclic GMP 3'-nucleotidohydrolase, EC 3.1.4.16
   H2O + 2',3'-cyclic GMP <-> H(+) + 3'-GMP  (intracellular)
   Genes: PPM_0430

52. 2',3'-Cyclic AMP 3'-nucleotidohydrolase, EC 3.1.4.16
   H2O + 2',3'-cyclic AMP <-> H(+) + 3'-AMP  (intracellular)
   Genes: PPM_0430

53. ATP:deoxyadenosine 5'-phosphotransferase, EC 2.7.1.74, 2.7.1.76
   H(+) + dAMP + ADP <-> ATP + 2'-deoxyadenosine  (intracellular)
   Genes: PPM_0865

54. Deoxyadenosine:orthophosphate ribosyltransferase, EC 2.4.2.1, 2.4.2.4
   adenine + 2-deoxy-alpha-D-ribose 1-phosphate(2-) <-> 2'-deoxyadenosine + phosphate  (intracellular)
   Genes: PPM_2998

55. 2'-Deoxyadenosine 5'-monophosphate phosphohydrolase, EC 3.1.3.5
   H2O + dAMP <-> 2'-deoxyadenosine + phosphate  (intracellular)
   Genes: PPM_0865

56. ATP:dIDP phosphotransferase, EC 2.7.4.6
   dIDP + ATP <-> dITP + ADP  (intracellular)
   Genes: PPM_2935

57. ATP:adenosine 5'-phosphotransferase, EC 2.7.1.20, 2.7.1.74
   H(+) + AMP + ADP <-> adenosine + ATP  (intracellular)
   Genes: PPM_0865

58. Adenosine:phosphate alpha-D-ribosyltransferase, EC 2.4.2.1, 2.4.2.28
   adenosine + phosphate <-> adenine + alpha-D-ribose 1-phosphate(2-)  (intracellular)
   Genes: PPM_2998

59. Adenosine ribohydrolase, EC 3.2.2.1, 3.2.2.7, 3.2.2.8
   H2O + adenosine <-> adenine + beta-D-ribose  (intracellular)
   Genes: PPM_2998

60. Xanthosine:orthophosphate ribosyltransferase, EC 2.4.2.-, 2.4.2.1
   9H-xanthine + alpha-D-ribose 1-phosphate(2-) <-> xanthosine + phosphate  (intracellular)
   Genes: PPM_2998

61. guanosine:phosphate alpha-D-ribosyltransferase, EC 2.4.2.1, 2.4.2.15
   guanine + alpha-D-ribose 1-phosphate(2-) <-> guanosine + phosphate  (intracellular)
   Genes: PPM_2998

62. Adenosine 5'-monophosphate phosphohydrolase, EC 3.1.3.1, 3.1.3.2, 3.1.3.31, 3.1.3.5, 3.1.3.6, 3.6.1.11, 3.6.1.5, 3.6.1.9
   adenosine + phosphate <-> AMP + H2O  (intracellular)
   Genes: PPM_0865

Subsystem: Purine metabolism